Path2Models BMID000000141630: Thiamine metabolism
Organism: Salmonella enterica subsp. enterica serovar Typhi str. P-stx-12
14 reactions and 16 genes.
The model assigns no subsystems; reactions are grouped by the KEGG pathway of their KEGG reaction, so a group may be only a fragment of its pathway. Arrows are two-way because the pipeline did not curate directions.

1. L-cysteine:[ThiI] sulfurtransferase (MNXR48815_i), EC 2.8.1.7
   L-cysteine zwitterion + [Enzyme]-cysteine <-> L-alanine zwitterion + [Enzyme]-S-sulfanylcysteine  (intracellular)
   Genes: STBHUCCB_13310 or STBHUCCB_3380

2. R07461 (MNXR17315_i)
   [Enzyme]-S-sulfanylcysteine + C15813 <-> C15814  (intracellular)
   Genes: STBHUCCB_25780

3. ATP:4-methyl-5-(2-hydroxyethyl)-thiazole 2-phosphotransferase (MNXR2946_i), EC 2.7.1.50
   H(+) + ADP + 4-methyl-5-(2-phosphonatooxyethyl)thiazole(2-) <-> ATP + 5-(2-hydroxyethyl)-4-methylthiazole  (intracellular)
   Genes: STBHUCCB_7570 or MetaCyc_GH9O_874_MONOMER

4. ATP:4-amino-2-methyl-5-phosphomethylpyrimidine phosphotransferase (MNXR55840_i), EC 2.7.4.7
   2-Methyl-4-amino-5-hydroxymethylpyrimidine diphosphate + ADP <-> ATP + 4-amino-2-methyl-5-phosphonatomethylpyrimidine(2-)  (intracellular)
   Genes: STBHUCCB_7580 or MetaCyc_GH9O_875_MONOMER

5. ATP:4-amino-5-hydroxymethyl-2-methylpyrimidine 5-phosphotransferase (MNXR2985_i), EC 2.7.1.49
   H(+) + ADP + 4-amino-2-methyl-5-phosphonatomethylpyrimidine(2-) <-> ATP + 4-amino-5-hydroxymethyl-2-methylpyrimidine  (intracellular)
   Genes: STBHUCCB_7580 or MetaCyc_GH9O_875_MONOMER

6. R03472 (MNXR15334_i)
   4-amino-5-hydroxymethyl-2-methylpyrimidine <-> 5-amino-1-(5-phosphonato-D-ribosyl)imidazol-3-ium  (intracellular)
   Genes: STBHUCCB_36460

7. 2-methyl-4-amino-5-hydroxymethylpyrimidine-diphosphate:4-methyl-5-(2-phosphoethyl)-thiazole 2-methyl-4-aminopyridine-5-methenyltransferase (MNXR55960_i), EC 2.5.1.3
   H(+) + 2-Methyl-4-amino-5-hydroxymethylpyrimidine diphosphate + 4-methyl-5-(2-phosphonatooxyethyl)thiazole(2-) <-> diphosphate(3-) + thiamine(1+) monophosphate(2-)  (intracellular)
   Genes: STBHUCCB_36470 or MetaCyc_GH9O_5142_MONOMER

8. ATP:[ThiS] adenylyltransferase (MNXR17314_i), EC 2.7.7.73
   diphosphate(3-) + C15813 <-> C15810 + ATP  (intracellular)
   Genes: STBHUCCB_36480

9. ATP:thiamin-phosphate phosphotransferase (MNXR55959_i), EC 2.7.4.16
   ATP + thiamine(1+) monophosphate(2-) <-> ADP + Thiamine diphosphate  (intracellular)
   Genes: STBHUCCB_25840 or MetaCyc_GH9O_3157_MONOMER

10. Thiamin diphosphate phosphohydrolase (MNXR55934_i), EC 3.6.1.15
   H2O + Thiamine diphosphate <-> H(+) + thiamine(1+) monophosphate(2-) + phosphate  (intracellular)
   Genes: STBHUCCB_25840

11. ATP:thiamine phosphotransferase (MNXR59332_i), EC 2.7.1.89
   H(+) + thiamine(1+) monophosphate(2-) + ADP <-> ATP + Thiamine  (intracellular)
   Genes: STBHUCCB_18200

12. thiamin monophosphate phosphohydrolase (MNXR59333_i), EC 3.1.3.-
   H2O + thiamine(1+) monophosphate(2-) <-> phosphate + Thiamine  (intracellular)
   Genes: STBHUCCB_18200

13. 1-Deoxy-D-xylulose-5-phosphate pyruvate-lyase (carboxylating) (MNXR1819_i), EC 2.2.1.7
   H(+) + pyruvate + D-glyceraldehyde 3-phosphate <-> CO(2) + 1-deoxy-D-xylulose 5-phosphate(2-)  (intracellular)
   Genes: STBHUCCB_25810 or MetaCyc_GH9O_3154_MONOMER

14. 2-(2-carboxy-4-methylthiazol-5-yl)ethyl phosphate isomerase (MNXR19154_i), EC 5.3.99.10
   2-(2-carboxy-4-methylthiazol-5-yl)ethyl phosphate <-> (R,Z)- 2-(2-carboxy-4-methylthiazol-5(2H)-ylidene)ethyl phosphate  (intracellular)